A KEGG organism pathway
Organism: Clostridium botulinum H04402 065 (Prokaryotes > Bacteria > Clostridia > Clostridium)
Genes are placed on KEGG's reference pathway by orthology. The organism may not use every step.

Reactions
  D-Glucose 1-phosphate => UDP-glucose. UTP + D-Glucose 1-phosphate <=> Diphosphate + UDP-glucose (R00289, EC 2.7.7.9). Catalysed by UTP--glucose-1-phosphate uridylyltransferase: H04402_03194.
  D-Glucose 1-phosphate <=> D-Glucose 6-phosphate (R08639, EC 5.4.2.2). Catalysed by phosphoglucomutase: H04402_03196, H04402_03719.
  D-Glucose => D-Glucose 6-phosphate. ATP + D-Glucose <=> ADP + D-Glucose 6-phosphate (R00299, EC 2.7.1.2). Catalysed by glucokinase: H04402_01673.
  D-Glucose 6-phosphate <=> D-Fructose 6-phosphate (R00771, EC 5.3.1.9). Catalysed by glucose-6-phosphate isomerase: H04402_03364.
  alpha,alpha'-Trehalose 6-phosphate => D-Glucose + D-Glucose 6-phosphate. H2O + alpha,alpha'-Trehalose 6-phosphate <=> D-Glucose + D-Glucose 6-phosphate (R00837, EC 3.2.1.122, 3.2.1.93). Catalysed by trehalose-6-phosphate hydrolase: H04402_02014; maltose-6'-phosphate glucosidase: H04402_00268, H04402_00280.
  alpha,alpha-Trehalose => alpha,alpha'-Trehalose 6-phosphate. alpha,alpha-Trehalose + Protein N(pi)-phospho-L-histidine <=> alpha,alpha'-Trehalose 6-phosphate + Protein histidine (R02780, EC 2.7.1.201). Catalysed by sugar PTS system EIIA component: H04402_00262, H04402_00269, H04402_00281, H04402_02917; trehalose PTS system EIIBC or EIIBCA component: H04402_02013.
  Cellobiose => 6-Phospho-beta-D-glucosyl-(1,4)-D-glucose. Protein N(pi)-phospho-L-histidine + Cellobiose <=> Protein histidine + 6-Phospho-beta-D-glucosyl-(1,4)-D-glucose (R11172, EC 2.7.1.205). Catalysed by cellobiose PTS system EIIA component: H04402_03452; cellobiose PTS system EIIB component: H04402_03453; cellobiose PTS system EIIC component: H04402_03455.
  6-Phospho-beta-D-glucosyl-(1,4)-D-glucose => D-Glucose 6-phosphate + D-Glucose. 6-Phospho-beta-D-glucosyl-(1,4)-D-glucose + H2O <=> D-Glucose + D-Glucose 6-phosphate (R00839, EC 3.2.1.86). Catalysed by 6-phospho-beta-glucosidase: H04402_03456; 6-phospho-beta-glucosidase: H04402_00951, H04402_01272.
  Maltose => D-Glucose. Maltose + H2O <=> 2 D-Glucose (R00028, EC 3.2.1.20). Catalysed by alpha-glucosidase: H04402_01674.
  Maltose => Maltose 6'-phosphate. Protein N(pi)-phospho-L-histidine + Maltose <=> Protein histidine + Maltose 6'-phosphate (R04111, EC 2.7.1.208). Catalysed by alpha-glucoside PTS system EIICB component: H04402_00267; sugar PTS system EIIA component: H04402_00262, H04402_00269, H04402_00281, H04402_02917; maltose/glucose PTS system EIICB component: H04402_00259, H04402_00279; maltose PTS system EIICB or EIICBA component: H04402_01675.
  Maltose 6'-phosphate => D-Glucose + D-Glucose 6-phosphate. H2O + Maltose 6'-phosphate <=> D-Glucose + D-Glucose 6-phosphate (R00838, EC 3.2.1.122). Catalysed by maltose-6'-phosphate glucosidase: H04402_00268, H04402_00280.
  Maltose 6'-phosphate => Maltose. Maltose 6'-phosphate + H2O <=> Maltose + Orthophosphate (R10486, EC 3.1.3.90). Catalysed by maltose 6'-phosphate phosphatase: H04402_01676.
  Sucrose => D-Glucose + D-Fructose. Sucrose + H2O <=> D-Fructose + D-Glucose (R00801, EC 3.2.1.20). Catalysed by alpha-glucosidase: H04402_01674.

This pathway is Starch and sucrose metabolism - Clostridium botulinum H04402 065.
KEGG pathway cbj00500
Class: Metabolism > Carbohydrate metabolism
